Cardiolipin Biosynthesis CL(i-14:0/i-14:0/i-22:0/a-13:0)[rac] (SMP0393398)

Organism: Homo sapiens
Category: Metabolite Pathway / Metabolic

Summary:
Cardiolipin (CL) is an important component of the inner mitochondrial membrane where it constitutes about 20% of the total lipid composition. It is essential for the optimal function of numerous enzymes that are involved in mitochondrial energy metabolism (Wikipedia). Cardiolipin biosynthesis occurs mainly in the mitochondria, but there also exists an alternative synthesis route for CDP-diacylglycerol that takes place in the endoplasmic reticulum. This second route may supplement this pathway. All membrane-localized enzymes are coloured dark green in the image. First, dihydroxyacetone phosphate (or glycerone phosphate) from glycolysis is used by the cytosolic enzyme glycerol-3-phosphate dehydrogenase [NAD(+)] to synthesize sn-glycerol 3-phosphate. Second, the mitochondrial outer membrane enzyme glycerol-3-phosphate acyltransferase esterifies an acyl-group to the sn-1 position of sn-glycerol 3-phosphate to form 1-acyl-sn-glycerol 3-phosphate (lysophosphatidic acid or LPA). Third, the enzyme 1-acyl-sn-glycerol-3-phosphate acyltransferase converts LPA into phosphatidic acid (PA or 1,2-diacyl-sn-glycerol 3-phosphate) by esterifying an acyl-group to the sn-2 position of the glycerol backbone. PA is then transferred to the inner mitochondrial membrane to continue cardiolipin synthesis. Fourth, magnesium-dependent phosphatidate cytidylyltransferase catalyzes the conversion of PA into CDP-diacylglycerol. Fifth, CDP-diacylglycerol--glycerol-3-phosphate 3-phosphatidyltransferase synthesizes phosphatidylglycerophosphate (PGP). Sixth, phosphatidylglycerophosphatase and protein-tyrosine phosphatase dephosphorylates PGP to form phosphatidylglycerol (PG). Last, cardiolipin synthase catalyzes the synthesis of cardiolipin by transferring a phosphatidyl group from a second CDP-diacylglycerol to PG. It requires a divalent metal cation cofactor.

Reactions among these elements:
1. Dihydroxyacetone phosphate + NADH => Glycerol 3-phosphate + NAD; catalyst: Glycerol-3-phosphate dehydrogenase [NAD(+)], cytoplasmic (GPD1)
2. Isotetradecanoyl-CoA + Glycerol 3-phosphate => Coenzyme A + LysoPA(i-14:0/0:0); catalyst: Glycerol-3-phosphate acyltransferase (GPAM)
3. LysoPA(i-14:0/0:0) + Isotetradecanoyl-CoA => PA(i-14:0/i-14:0) + Coenzyme A; catalyst: 1-Acyl-sn-glycerol-3-phosphate acyltransferase epsilon (AGPAT5)
4. Cytidine triphosphate + PA(i-14:0/i-14:0) => Pyrophosphate + CDP-DG(i-14:0/i-14:0); catalyst: Phosphatidate cytidylyltransferase 2 (CDS2)
5. CDP-DG(i-14:0/i-14:0) + Glycerol 3-phosphate => PGP(i-14:0/i-14:0) + Cytidine monophosphate; catalyst: CDP-diacylglycerol--glycerol-3-phosphate 3-phosphatidyltransferase, mitochondrial (PGS1)

Proteins:
Glycerol-3-phosphate dehydrogenase [NAD(+)], cytoplasmic (GPD1, P21695); 1-Acyl-sn-glycerol-3-phosphate acyltransferase epsilon (AGPAT5, Q9NUQ2); Phosphatidate cytidylyltransferase 2 (CDS2, O95674); CDP-diacylglycerol--glycerol-3-phosphate 3-phosphatidyltransferase, mitochondrial (PGS1, Q32NB8); Phosphatidylglycerophosphatase and protein-tyrosine phosphatase 1 (PTPMT1, Q8WUK0); Cardiolipin synthase (CRLS1, Q9UJA2); Glycerol-3-phosphate acyltransferase

Genes in the diagram:
GPAM

Metabolites:
CDP-DG(i-14:0/i-14:0); CDP-DG(i-22:0/a-13:0); Coenzyme A; Cytidine monophosphate; Cytidine triphosphate; Dihydroxyacetone phosphate; Glycerol 3-phosphate; Hydrogen Ion; Isotetradecanoyl-CoA; LysoPA(i-14:0/0:0); NAD; NADH; PA(i-14:0/i-14:0); PG(16:0/16:0); PGP(i-14:0/i-14:0); Phosphate; Pyrophosphate; Water

References:
PMID 16678169, PMID 21173190, PMID 22409430, PMID 16460752, PMID 24549054, PMID 7772607, PMID 14702039, PMID 17974005